Benzoate degradation in Leisingera methylohalidivorans DSM 14336
Subsystem of KBase model GCF_000511355.1, a genome-scale metabolic model of Leisingera methylohalidivorans DSM 14336. It holds 6 reactions and 11 genes.
The model file names no subsystems; reactions are grouped by the subsystem or pathway that their identifiers have in BiGG, VMH, KEGG or MetaCyc, so a group may be only a fragment of its pathway.

1. (S)-3-Hydroxybutanoyl-CoA:NADP+ oxidoreductase (rxn01452_c0), EC 1.1.1.157
   NADP + (S)-3-Hydroxybutyryl-CoA <=> NADPH + H+ + Acetoacetyl-CoA  (cytosol)
   Genes: METH_RS00855

2. Protocatechuate:oxygen 3,4-oxidoreductase (decyclizing) (rxn01192_c0), EC 1.13.11.3
   O2 + Protocatechuate => 2 H+ + 3-Carboxy-cis,cis-muconate  (cytosol)
   Genes: METH_RS13860 or METH_RS13855

3. 2-Carboxy-2,5-dihydro-5-oxofuran-2-acetate lyase (decyclizing) (rxn02369_c0), EC 5.5.1.2
   4-Carboxymuconolactone <=> H+ + 3-Carboxy-cis,cis-muconate  (cytosol)
   Genes: METH_RS02075

4. 4-Carboxymuconolactone carboxy-lyase (rxn02483_c0), EC 4.1.1.44
   H+ + 4-Carboxymuconolactone => CO2 + 3-oxoadipate-enol-lactone  (cytosol)
   Genes: METH_RS11530 and METH_RS13850 and METH_RS11535 and METH_RS03625

5. 4-Carboxymethylbut-3-en-4-olide enol-lactonohydrolase (rxn02144_c0), EC 3.1.1.24
   H2O + 3-oxoadipate-enol-lactone => H+ + 3-Oxoadipate  (cytosol)
   Genes: METH_RS02085 and METH_RS20775

6. 4-oxalocrotonate tautomerase (rxn02788_c0), EC 5.3.2.-, 5.3.2.6
   2-Hydroxymuconate => 4-Oxalocrotonate  (cytosol)
   Genes: METH_RS15635

Genes: METH_RS00855, METH_RS13860, METH_RS13855, METH_RS11530, METH_RS13850, METH_RS11535, METH_RS03625, METH_RS02075, METH_RS02085, METH_RS20775, METH_RS15635